2-Oxocarboxylic acid metabolism - Pyrenophora teres
KEGG pathway pte01210
Organism: Pyrenophora teres (Eukaryotes > Fungi > Ascomycetes > Dothideomycetes)
Genes are placed on KEGG's reference pathway by orthology. The organism may not use every step.
Class: Pathway map

2-Oxocarboxylic acids, also called 2-oxo acids and alpha-keto acids, are the most elementary set of metabolites that includes pyruvate (2-oxopropanoate), 2-oxobutanoate, oxaloacetate (2-oxosuccinate) and 2-oxoglutarate. This diagram illustrates the architecture of chain extension and modification reaction modules for 2-oxocarboxylic acids. The chain extension module RM001 is a tricarboxylic pathway where acetyl-CoA derived carbon is used to extend the chain length by one. The chain modification modules RM002 (including RM032) and RM033, together with a reductive amination step (RC00006 or RC00036), generate basic and branched-chain amino acids, respectively. The modification module RM030 is used in the biosynthesis of glucosinolates, a class of plant secondary metabolites, for conversion to oxime followed by addition of thio-glucose moiety. Furthermore, the chain extension from 2-oxoadipate to 2-oxosuberate is followed by coenzyme B biosynthesis in methonogenic archaea.

## Valine/isoleucine biosynthesis, pyruvate => valine / 2-oxobutanoate => isoleucine (module M00019, complete in this genome)
1) Pyruvate => (S)-2-Acetolactate. (S)-2-Acetolactate + CO2 <=> 2 Pyruvate (R00226, EC 2.2.1.6). Catalysed by acetolactate synthase I/II/III large subunit: PTT_07605; acetolactate synthase I/III small subunit: PTT_12731.
2) (S)-2-Acetolactate <=> 3-Hydroxy-3-methyl-2-oxobutanoic acid (R05071, EC 1.1.1.86). Catalysed by ketol-acid reductoisomerase: PTT_14979.
3) 3-Hydroxy-3-methyl-2-oxobutanoic acid => (R)-2,3-Dihydroxy-3-methylbutanoate. (R)-2,3-Dihydroxy-3-methylbutanoate + NADP+ <=> 3-Hydroxy-3-methyl-2-oxobutanoic acid + NADPH + H+ (R04440, EC 1.1.1.86). Catalysed by ketol-acid reductoisomerase: PTT_14979.
- Alternative to steps 2-3: (S)-2-Acetolactate => (R)-2,3-Dihydroxy-3-methylbutanoate. (R)-2,3-Dihydroxy-3-methylbutanoate + NADP+ <=> (S)-2-Acetolactate + NADPH + H+ (R04439, EC 1.1.1.86). Catalysed by ketol-acid reductoisomerase: PTT_14979.
4) (R)-2,3-Dihydroxy-3-methylbutanoate => 3-Methyl-2-oxobutanoic acid. (R)-2,3-Dihydroxy-3-methylbutanoate <=> 3-Methyl-2-oxobutanoic acid + H2O (R04441, EC 4.2.1.9). Catalysed by dihydroxy-acid dehydratase: PTT_09184, PTT_09236.
5) 3-Methyl-2-oxobutanoic acid <=> L-Valine. L-Valine + 2-Oxoglutarate <=> 3-Methyl-2-oxobutanoic acid + L-Glutamate (R01214, EC 2.6.1.42). Catalysed by branched-chain amino acid aminotransferase: PTT_09354, PTT_09426, PTT_10816, PTT_11141, PTT_18041, PTT_19628.
6) New starting compound: 2-Oxobutanoate => (S)-2-Aceto-2-hydroxybutanoate. Pyruvate + 2-Oxobutanoate <=> (S)-2-Aceto-2-hydroxybutanoate + CO2 (R08648, EC 2.2.1.6). Catalysed by acetolactate synthase I/II/III large subunit: PTT_07605; acetolactate synthase I/III small subunit: PTT_12731.
7) (S)-2-Aceto-2-hydroxybutanoate <=> (R)-3-Hydroxy-3-methyl-2-oxopentanoate (R05069, EC 1.1.1.86). Catalysed by ketol-acid reductoisomerase: PTT_14979.
8) (R)-3-Hydroxy-3-methyl-2-oxopentanoate => (R)-2,3-Dihydroxy-3-methylpentanoate. (R)-2,3-Dihydroxy-3-methylpentanoate + NADP+ <=> (R)-3-Hydroxy-3-methyl-2-oxopentanoate + NADPH + H+ (R05068, EC 1.1.1.86). Catalysed by ketol-acid reductoisomerase: PTT_14979.
9) (R)-2,3-Dihydroxy-3-methylpentanoate => (S)-3-Methyl-2-oxopentanoic acid. (R)-2,3-Dihydroxy-3-methylpentanoate <=> (S)-3-Methyl-2-oxopentanoic acid + H2O (R05070, EC 4.2.1.9). Catalysed by dihydroxy-acid dehydratase: PTT_09184, PTT_09236.
10) (S)-3-Methyl-2-oxopentanoic acid <=> L-Isoleucine. L-Isoleucine + 2-Oxoglutarate <=> (S)-3-Methyl-2-oxopentanoic acid + L-Glutamate (R02199, EC 2.6.1.42). Catalysed by branched-chain amino acid aminotransferase: PTT_09354, PTT_09426, PTT_10816, PTT_11141, PTT_18041, PTT_19628.

## Citrate cycle, first carbon oxidation, oxaloacetate => 2-oxoglutarate (module M00010, complete in this genome)
1) Oxaloacetate + Acetyl-CoA => Citrate. Citrate + CoA <=> Acetyl-CoA + H2O + Oxaloacetate (R00351, EC 2.3.3.1). Catalysed by citrate synthase: PTT_16454.
2) Citrate => Isocitrate. Citrate <=> cis-Aconitate + H2O (R01325, EC 4.2.1.3). Catalysed by aconitate hydratase: PTT_12864. Then: Isocitrate <=> cis-Aconitate + H2O (R01900, EC 4.2.1.3). Catalysed by aconitate hydratase: PTT_12864. Alternatively: Citrate <=> Isocitrate (R01324, EC 4.2.1.3). Catalysed by aconitate hydratase: PTT_12864.
3) Isocitrate => 2-Oxoglutarate. Isocitrate + NADP+ <=> Oxalosuccinate + NADPH + H+ (R01899, EC 1.1.1.42). Catalysed by isocitrate dehydrogenase: PTT_07502. Then: Oxalosuccinate <=> 2-Oxoglutarate + CO2 (R00268, EC 1.1.1.42). Catalysed by isocitrate dehydrogenase: PTT_07502. Alternatively: Isocitrate + NADP+ <=> 2-Oxoglutarate + CO2 + NADPH + H+ (R00267, EC 1.1.1.42). Catalysed by isocitrate dehydrogenase: PTT_07502. Alternatively: Isocitrate + NAD+ <=> 2-Oxoglutarate + CO2 + NADH + H+ (R00709, EC 1.1.1.41). Catalysed by isocitrate dehydrogenase (NAD+): PTT_16305, PTT_19621.

## Ornithine biosynthesis, glutamate => ornithine (module M00028, complete in this genome)
1) L-Glutamate => N-Acetyl-L-glutamate. Acetyl-CoA + L-Glutamate <=> CoA + N-Acetyl-L-glutamate (R00259, EC 2.3.1.1). Catalysed by amino-acid N-acetyltransferase: PTT_02978; glutamate N-acetyltransferase / amino-acid N-acetyltransferase: PTT_16255.
2) N-Acetyl-L-glutamate => N-Acetyl-L-glutamate 5-phosphate. ATP + N-Acetyl-L-glutamate <=> ADP + N-Acetyl-L-glutamate 5-phosphate (R02649, EC 2.7.2.8). Catalysed by N-acetyl-gamma-glutamyl-phosphate reductase / acetylglutamate kinase: PTT_11119.
3) N-Acetyl-L-glutamate 5-phosphate => N-Acetyl-L-glutamate 5-semialdehyde. N-Acetyl-L-glutamate 5-semialdehyde + Orthophosphate + NADP+ <=> N-Acetyl-L-glutamate 5-phosphate + NADPH + H+ (R03443, EC 1.2.1.38). Catalysed by N-acetyl-gamma-glutamyl-phosphate reductase / acetylglutamate kinase: PTT_11119.
4) N-Acetyl-L-glutamate 5-semialdehyde => N-Acetylornithine. N-Acetylornithine + 2-Oxoglutarate <=> N-Acetyl-L-glutamate 5-semialdehyde + L-Glutamate (R02283, EC 2.6.1.11). Catalysed by acetylornithine aminotransferase: PTT_09712.
5) N-Acetylornithine => L-Ornithine. N-Acetylornithine + H2O <=> Acetate + L-Ornithine (R00669, EC 3.5.1.16). Catalysed by acetylornithine deacetylase: PTT_00628, PTT_05644. Alternatively: N-Acetylornithine + L-Glutamate <=> L-Ornithine + N-Acetyl-L-glutamate (R02282, EC 2.3.1.35). Catalysed by glutamate N-acetyltransferase / amino-acid N-acetyltransferase: PTT_16255.

## Lysine biosynthesis, 2-oxoglutarate => 2-oxoadipate (module M00433, complete in this genome)
1) 2-Oxoglutarate + Acetyl-CoA => (R)-2-Hydroxybutane-1,2,4-tricarboxylate. Acetyl-CoA + H2O + 2-Oxoglutarate <=> (R)-2-Hydroxybutane-1,2,4-tricarboxylate + CoA (R00271, EC 2.3.3.14). Catalysed by homocitrate synthase: PTT_15621.
2) (R)-2-Hydroxybutane-1,2,4-tricarboxylate => (Z)-But-1-ene-1,2,4-tricarboxylate. (R)-2-Hydroxybutane-1,2,4-tricarboxylate <=> (Z)-But-1-ene-1,2,4-tricarboxylate + H2O (R03444, EC 4.2.1.-). Catalysed by homoaconitase: PTT_12730.
3) (Z)-But-1-ene-1,2,4-tricarboxylate => Homoisocitrate. Homoisocitrate <=> (Z)-But-1-ene-1,2,4-tricarboxylate + H2O (R04371, EC 4.2.1.36). Catalysed by homoaconitate hydratase: PTT_19520.
4) Homoisocitrate => 2-Oxoadipate. Homoisocitrate + NAD+ <=> 2-Oxoadipate + CO2 + NADH + H+ (R01934, EC 1.1.1.87). Catalysed by homoisocitrate dehydrogenase: PTT_19273.

## Leucine biosynthesis, 2-oxoisovalerate => 2-oxoisocaproate (module M00432, complete in this genome)
1) 3-Methyl-2-oxobutanoic acid + Acetyl-CoA => alpha-Isopropylmalate. alpha-Isopropylmalate + CoA <=> Acetyl-CoA + 3-Methyl-2-oxobutanoic acid + H2O (R01213, EC 2.3.3.13). Catalysed by 2-isopropylmalate synthase: PTT_08055, PTT_11256.
2) alpha-Isopropylmalate => (2R,3S)-3-Isopropylmalate. alpha-Isopropylmalate <=> 2-Isopropylmaleate + H2O (R03968, EC 4.2.1.33). Catalysed by 3-isopropylmalate dehydratase: PTT_09557, PTT_11255. Then: (2R,3S)-3-Isopropylmalate <=> 2-Isopropylmaleate + H2O (R04001, EC 4.2.1.33). Catalysed by 3-isopropylmalate dehydratase: PTT_09557, PTT_11255.
3) (2R,3S)-3-Isopropylmalate => 4-Methyl-2-oxopentanoate. (2R,3S)-3-Isopropylmalate + NAD+ <=> (2S)-2-Isopropyl-3-oxosuccinate + NADH + H+ (R04426, EC 1.1.1.85). Catalysed by 3-isopropylmalate dehydrogenase: PTT_07744. Then: 4-Methyl-2-oxopentanoate + CO2 <=> (2S)-2-Isopropyl-3-oxosuccinate (R01652). Non-enzymatic.

## Further reactions
- D-erythro-3-Methylmalate => 2-Oxobutanoate. 2-Oxobutanoate + CO2 + NADH + H+ <=> D-erythro-3-Methylmalate + NAD+ (R00994, EC 1.1.1.85). Catalysed by 3-isopropylmalate dehydrogenase: PTT_07744.
- L-Aspartate => 4-Phospho-L-aspartate. ATP + L-Aspartate <=> ADP + 4-Phospho-L-aspartate (R00480, EC 2.7.2.4). Catalysed by aspartate kinase: PTT_10886, PTT_12216.
- 4-Phospho-L-aspartate => L-Aspartate 4-semialdehyde. L-Aspartate 4-semialdehyde + Orthophosphate + NADP+ <=> 4-Phospho-L-aspartate + NADPH + H+ (R02291, EC 1.2.1.11). Catalysed by aspartate-semialdehyde dehydrogenase: PTT_16391.
- 2-Oxoglutarate <=> L-Glutamate. L-Alanine + 2-Oxoglutarate <=> Pyruvate + L-Glutamate (R00258, EC 2.6.1.2). Catalysed by alanine transaminase: PTT_10298.
- Links 2-Oxoglutarate + L-Phenylalanine and L-Glutamate + Phenylpyruvate. L-Phenylalanine + 2-Oxoglutarate <=> Phenylpyruvate + L-Glutamate (R00694, EC 2.6.1.1, 2.6.1.5, 2.6.1.57). Catalysed by aromatic amino acid aminotransferase I / 2-aminoadipate transaminase: PTT_08476; aspartate aminotransferase, cytoplasmic: PTT_08812; aspartate aminotransferase, mitochondrial: PTT_15769.
- Links 2-Oxoglutarate + L-Tyrosine and L-Glutamate + 3-(4-Hydroxyphenyl)pyruvate. L-Tyrosine + 2-Oxoglutarate <=> 3-(4-Hydroxyphenyl)pyruvate + L-Glutamate (R00734, EC 2.6.1.1, 2.6.1.5, 2.6.1.57). Catalysed by aromatic amino acid aminotransferase I / 2-aminoadipate transaminase: PTT_08476; aspartate aminotransferase, cytoplasmic: PTT_08812; aspartate aminotransferase, mitochondrial: PTT_15769.
- 2-Oxoglutarate => Succinyl-CoA. 2-Oxoglutarate + CoA + NAD+ <=> Succinyl-CoA + CO2 + NADH + H+ (R08549, EC 1.2.1.105). Catalysed by 2-oxoglutarate dehydrogenase E1 component: PTT_07092; dihydrolipoyl dehydrogenase: PTT_17931; 2-oxoglutarate dehydrogenase E2 component (dihydrolipoamide succinyltransferase): PTT_17481.
- Homoisocitrate => Oxaloglutarate. Homoisocitrate + NAD+ <=> Oxaloglutarate + NADH + H+ (R04862, EC 1.1.1.87). Catalysed by homoisocitrate dehydrogenase: PTT_19273.
- Oxaloglutarate => 2-Oxoadipate. Oxaloglutarate <=> 2-Oxoadipate + CO2 (R01936, EC 1.1.1.87). Catalysed by homoisocitrate dehydrogenase: PTT_19273.
- 2-Oxoadipate => Glutaryl-CoA. 2-Oxoadipate + CoA + NAD+ <=> Glutaryl-CoA + CO2 + NADH + H+ (R01933, EC 1.2.1.-). Catalysed by dihydrolipoyl dehydrogenase: PTT_17931; 2-oxoglutarate dehydrogenase E2 component (dihydrolipoamide succinyltransferase): PTT_17481.
- 2-Oxoadipate <=> L-2-Aminoadipate. L-2-Aminoadipate + 2-Oxoglutarate <=> 2-Oxoadipate + L-Glutamate (R01939, EC 2.6.1.39). Catalysed by aromatic amino acid aminotransferase I / 2-aminoadipate transaminase: PTT_08476.
- Pyruvate => Acetyl-CoA. Pyruvate + CoA + NAD+ <=> Acetyl-CoA + CO2 + NADH + H+ (R00209, EC 1.2.1.104). Catalysed by pyruvate dehydrogenase E1 component subunit alpha: PTT_12165; pyruvate dehydrogenase E1 component subunit beta: PTT_11274; dihydrolipoyl dehydrogenase: PTT_17931; pyruvate dehydrogenase E2 component (dihydrolipoyllysine-residue acetyltransferase): PTT_07156.
- 3-Methyl-2-oxobutanoic acid => 2-Methylpropanoyl-CoA. 3-Methyl-2-oxobutanoic acid + CoA + NAD+ <=> 2-Methylpropanoyl-CoA + CO2 + NADH + H+ (R01210, EC 1.2.1.25). Catalysed by 2-oxoisovalerate dehydrogenase E1 component subunit alpha: PTT_01849; 2-oxoisovalerate dehydrogenase E1 component subunit beta: PTT_13322; dihydrolipoyl dehydrogenase: PTT_17931; 2-oxoisovalerate dehydrogenase E2 component (dihydrolipoyl transacylase): PTT_09348.
- 2-Oxobutanoate <=> (S)-2-Aminobutanoate. (S)-2-Aminobutanoate + 2-Oxoglutarate <=> 2-Oxobutanoate + L-Glutamate (R10991, EC 2.6.1.42). Catalysed by branched-chain amino acid aminotransferase: PTT_09354, PTT_09426, PTT_10816, PTT_11141, PTT_18041, PTT_19628.
- (S)-3-Methyl-2-oxopentanoic acid => (S)-2-Methylbutanoyl-CoA. (S)-3-Methyl-2-oxopentanoic acid + CoA + NAD+ <=> (S)-2-Methylbutanoyl-CoA + CO2 + NADH + H+ (R03171, EC 1.2.1.25). Catalysed by 2-oxoisovalerate dehydrogenase E1 component subunit alpha: PTT_01849; 2-oxoisovalerate dehydrogenase E1 component subunit beta: PTT_13322; dihydrolipoyl dehydrogenase: PTT_17931; 2-oxoisovalerate dehydrogenase E2 component (dihydrolipoyl transacylase): PTT_09348.
- Oxaloacetate <=> L-Aspartate. L-Aspartate + 2-Oxoglutarate <=> Oxaloacetate + L-Glutamate (R00355, EC 2.6.1.1). Catalysed by aspartate aminotransferase, cytoplasmic: PTT_08812; aspartate aminotransferase, mitochondrial: PTT_15769.
- alpha-Isopropylmalate => (2R,3S)-3-Isopropylmalate. (2R,3S)-3-Isopropylmalate <=> alpha-Isopropylmalate (R10170, EC 4.2.1.33). Catalysed by 3-isopropylmalate dehydratase: PTT_09557, PTT_11255.
- (2R,3S)-3-Isopropylmalate => 4-Methyl-2-oxopentanoate. (2R,3S)-3-Isopropylmalate + NAD+ <=> 4-Methyl-2-oxopentanoate + CO2 + NADH + H+ (R10052, EC 1.1.1.85). Catalysed by 3-isopropylmalate dehydrogenase: PTT_07744.
- 4-Methyl-2-oxopentanoate <=> L-Leucine. L-Leucine + 2-Oxoglutarate <=> 4-Methyl-2-oxopentanoate + L-Glutamate (R01090, EC 2.6.1.42). Catalysed by branched-chain amino acid aminotransferase: PTT_09354, PTT_09426, PTT_10816, PTT_11141, PTT_18041, PTT_19628.
- 4-Methyl-2-oxopentanoate => 3-Methylbutanoyl-CoA. 4-Methyl-2-oxopentanoate + CoA + NAD+ <=> 3-Methylbutanoyl-CoA + CO2 + NADH + H+ (R01651, EC 1.2.1.25). Catalysed by 2-oxoisovalerate dehydrogenase E1 component subunit alpha: PTT_01849; 2-oxoisovalerate dehydrogenase E1 component subunit beta: PTT_13322; dihydrolipoyl dehydrogenase: PTT_17931; 2-oxoisovalerate dehydrogenase E2 component (dihydrolipoyl transacylase): PTT_09348.
- L-Alanine <=> Pyruvate. L-Alanine + Glyoxylate <=> Pyruvate + Glycine (R00369, EC 2.6.1.44). Catalysed by alanine-glyoxylate transaminase / serine-glyoxylate transaminase / serine-pyruvate transaminase: PTT_19689.
- Links 2-Oxo-5-methylthiopentanoic acid and Homomethionine. 2-Oxo-5-methylthiopentanoic acid + L-Amino acid <=> Homomethionine + 2-Oxo acid (R08622, EC 2.6.1.-). Catalysed by branched-chain amino acid aminotransferase: PTT_09354, PTT_09426, PTT_10816, PTT_11141, PTT_18041, PTT_19628.
- Links 2-Oxo-6-methylthiohexanoic acid and Dihomomethionine. 2-Oxo-6-methylthiohexanoic acid + L-Amino acid <=> Dihomomethionine + 2-Oxo acid (R08626, EC 2.6.1.-). Catalysed by branched-chain amino acid aminotransferase: PTT_09354, PTT_09426, PTT_10816, PTT_11141, PTT_18041, PTT_19628.

## Modules complete in this genome
- Valine/isoleucine biosynthesis, pyruvate => valine / 2-oxobutanoate => isoleucine (M00019)
- Ornithine biosynthesis, glutamate => ornithine (M00028)
- Citrate cycle, first carbon oxidation, oxaloacetate => 2-oxoglutarate (M00010)
- Citrate cycle, second carbon oxidation, 2-oxoglutarate => oxaloacetate (M00011)
- Lysine biosynthesis, 2-oxoglutarate => 2-oxoadipate (M00433)
- Leucine biosynthesis, 2-oxoisovalerate => 2-oxoisocaproate (M00432)
- Pyruvate oxidation, pyruvate => acetyl-CoA (M00307)

## Related pathways
- Citrate cycle (TCA cycle); Arginine biosynthesis; Alanine, aspartate and glutamate metabolism; Glycine, serine and threonine metabolism; Cysteine and methionine metabolism; Valine, leucine and isoleucine biosynthesis; Lysine biosynthesis; Lysine degradation; Pyruvate metabolism; Propanoate metabolism; Methane metabolism
